Miscellaneous in Homo sapiens
Subsystem of blankName (saracardoso/Metabolic_Models), a genome-scale metabolic model of Homo sapiens. It holds 53 reactions and 68 genes.

1. MAR05407, EC 4.2.1.1
   CO2 + H2O -> carbonate  (extracellular)
   Genes: CA12 or CA2 or CA9 or CA14 or CA6 or CA1 or NAE1 or CA3 or CA4 or CA7 or CA5B or CA5A or CA8 or CA13
   Evidence: PMID 10938543, 11493685, 12713833, 12747791, 14640555, 17259996, 17504134, 17826101, 7011879, 7672338 Closed in the default model.

2. MAR05409
   carbonate -> H+ + HCO3-  (extracellular) Closed in the default model.

3. MAR03955, EC 4.2.1.1
   CO2 + H2O -> H+ + HCO3-  (cytosol)
   Genes: CA12 or CA2 or CA9 or CA14 or CA6 or CA1 or NAE1 or CA3 or CA4 or CA7 or CA5B or CA5A or CA8 or CA13 Closed in the default model.

4. MAR08749
   H+ + HCO3- -> carbonate  (cytosol) Closed in the default model.

5. MAR03984, EC 1.11.1.6
   2 H2O2 -> 2 H2O + O2  (peroxisome)
   Genes: CAT or ABTB2
   Evidence: PMID 12054464, 1657986

6. MAR04201, EC 1.11.1.6, 1.11.1.7
   H2O2 + methanol -> formaldehyde + 2 H2O  (cytosol)
   Genes: PRDX6 or EPX or CAT or PXDN or PXDNL or LPO
   Evidence: PMID 12054464 Closed in the default model.

7. MAR04202, EC 1.1.1.244
   methanol + NAD+ -> formaldehyde + H+ + NADH  (cytosol)
   Genes: ADHFE1 or ADH6 or PTGR3 or ADH1A or ADH7 or ADH1B or ADH5 or ADH4 or ADH1C Closed in the default model.

8. MAR05127
   NH4+ -> H+ + NH3  (cytosol) Closed in the default model.

9. MAR05128
   NH4+ -> H+ + NH3  (extracellular) Closed in the default model.

10. MAR05363, EC 3.6.1.25
   H2O + triphosphate -> H+ + Pi + PPi  (cytosol)
   Evidence: PMID 11278456

11. MAR05406, EC 4.2.1.1
   CO2 + H2O -> carbonate  (cytosol)
   Genes: CA12 or CA2 or CA9 or CA14 or CA6 or CA1 or NAE1 or CA3 or CA4 or CA7 or CA5B or CA5A or CA8 or CA13
   Evidence: PMID 10938543, 11493685, 12713833, 12747791, 14640555, 17259996, 17504134, 17826101, 7011879, 7672338 Closed in the default model.

12. MAR07794
   H2O + PPi -> H+ + 2 Pi  (nucleus)
   Genes: LHPP or PPA2 or PRUNE1 or PPA1

13. MAR08617
   H2O + triphosphate -> H+ + Pi + PPi  (mitochondria)

14. MAR08750
   H+ + HCO3- -> carbonate  (mitochondria) Closed in the default model.

15. MAR08751, EC 4.2.1.1
   CO2 + H2O -> carbonate  (mitochondria)
   Genes: CA5B or CA5A Closed in the default model.

16. MAR08752, EC 1.11.1.7, 1.11.1.8, 1.11.2.2
   H2O2 + methanol -> formaldehyde + 2 H2O  (lysosome)
   Genes: MPO or TPO or PRDX6 or EPX or LPO Closed in the default model.

17. Thioredoxin (Ubiquinone 10) Reductase (NADPH) (MAR01801), EC 1.8.1.9
   H+ + NADPH + ubiquinone -> NADP+ + ubiquinol  (cytosol)
   Genes: TXNRD1
   Evidence: PMID 12435734, 8577704, 8999974

18. Thioredoxin (Ubiquinone 10) Reductase (NADH) (MAR01808), EC 1.8.1.9
   H+ + NADH + ubiquinone -> NAD+ + ubiquinol  (cytosol)
   Genes: TXNRD1
   Evidence: PMID 12435734, 8577704, 8999974

19. Steroyl Coenzyme A, Hydrogen-Donor:Oxygen Oxidoreductase Polyunsaturated Fatty Acid Biosynthesis (MAR02126), EC 1.14.19.1
   2 ferrocytochrome B5 + 2 H+ + O2 + palmitoyl-CoA -> 2 ferricytochrome B5 + 2 H2O + palmitoleoyl-CoA  (cytosol)
   Genes: SCD or SCD5
   Evidence: PMID 15907797, 17530838, 18286258 Closed in the default model.

20. Steroyl Coenzyme A, Hydrogen-Donor:Oxygen Oxidoreductase Polyunsaturated Fatty Acid Biosynthesis (MAR02128), EC 1.14.19.1
   2 ferrocytochrome B5 + 2 H+ + O2 + stearoyl-CoA -> 2 ferricytochrome B5 + 2 H2O + oleoyl-CoA  (cytosol)
   Genes: SCD or SCD5
   Evidence: PMID 15907797, 17530838, 18286258 Closed in the default model.

21. 2-Amino-4-Hydroxy-6- (Erythro-1, 2, 3-Trihydroxypropyl) Dihydropteridine Triphosphate Phosphohydrolase (Alkaline Optimum) (MAR02186), EC 3.1.3.1
   3 H2O + 6-[(1S,2R)-1,2-dihydroxy-3-triphosphooxypropyl]-7,8-dihydropterin -> dihydroneopterin + 2 H+ + 3 Pi  (extracellular)
   Genes: ALPL
   Evidence: PMID 1730777 Closed in the default model.

22. 3, 4-Dihydroxymandelaldehyde:NAD+ Oxidoreductase Tyrosine Metabolism (MAR02188), EC 1.2.1.5
   H2O + NAD+ + 3,4-dihydroxymandelaldehyde -> 2 H+ + NADH + 3,4-dihydroxymandelate  (mitochondria)
   Genes: ALDH3B1 or ALDH3A1 or ALDH3B2 or ALDH1A3
   Evidence: PMID 10424772, 11958479, 3466164 Closed in the default model.

23. 3, 4-Dihydroxymandelaldehyde:NADP+ Oxidoreductase Tyrosine Metabolism (MAR02189), EC 1.2.1.5
   H2O + NADP+ + 3,4-dihydroxymandelaldehyde -> 2 H+ + NADPH + 3,4-dihydroxymandelate  (mitochondria)
   Genes: ALDH3B1 or ALDH3A1 or ALDH3B2 or ALDH1A3
   Evidence: PMID 11790142, 12604221 Closed in the default model.

24. 3-Methoxy-4-Hydroxyphenylacetaldehyde:NAD+ Oxidoreductase Tyrosine Metabolism (MAR02192), EC 1.2.1.5
   H2O + NAD+ + 3-methoxy-4-hydroxyphenylacetaldehyde -> 2 H+ + NADH + homovanillate  (mitochondria)
   Genes: ALDH3B1 or ALDH3A1 or ALDH3B2 or ALDH1A3
   Evidence: PMID 17379813, 18621017 Closed in the default model.

25. 3-Methoxy-4-Hydroxyphenylacetaldehyde:NADP+ Oxidoreductase Tyrosine Metabolism (MAR02195), EC 1.2.1.5
   H2O + NADP+ + 3-methoxy-4-hydroxyphenylacetaldehyde -> 2 H+ + NADPH + homovanillate  (mitochondria)
   Genes: ALDH3B1 or ALDH3A1 or ALDH3B2 or ALDH1A3
   Evidence: PMID 1898068 Closed in the default model.

26. 3-Methoxy-4-Hydroxyphenylglycolaldehyde:NAD+ Oxidoreductase Tyrosine Metabolism (MAR02196), EC 1.2.1.5
   H2O + NAD+ + 3-methoxy-4-hydroxyphenylglycolaldehyde -> 2 H+ + NADH + vanillylmandelate  (mitochondria)
   Genes: ALDH3B1 or ALDH3A1 or ALDH3B2 or ALDH1A3
   Evidence: PMID 17379813, 18621017 Closed in the default model.

27. 3-Methoxy-4-Hydroxyphenylglycolaldehyde:NADP+ Oxidoreductase Tyrosine Metabolism (MAR02197), EC 1.2.1.5
   H2O + NADP+ + 3-methoxy-4-hydroxyphenylglycolaldehyde -> 2 H+ + NADPH + vanillylmandelate  (mitochondria)
   Genes: ALDH3B1 or ALDH3A1 or ALDH3B2 or ALDH1A3
   Evidence: PMID 17379813, 18621017 Closed in the default model.

28. Uroporphyrinogen I Carboxy-Lyase (MAR02198), EC 4.1.1.37
   4 H+ + uroporphyrinogen I <-> 4 CO2 + coproporphyrinogen I  (extracellular)
   Genes: UROD
   Evidence: PMID 17360334

29. Sterol O-Acyltransferase (MAR02306), EC 2.3.1.26
   cholesterol + (2E)-hexadecenoyl-CoA -> cholesterol-ester-palmn + CoA  (endoplasmic reticulum)
   Genes: SOAT1 or SOAT2
   Evidence: PMID 2760547, 7822296, 9242919 Closed in the default model.

30. Glycerol-3-Phosphate 1-O-Acyltransferase (MAR02308), EC 2.3.1.15
   sn-glycerol-3-phosphate + (2E)-hexadecenoyl-CoA -> 1-acylglycerol-3P-palmn + CoA  (cytosol)
   Genes: GPAT3 or GPAT4
   Evidence: PMID 12573444, 17170135, 17389595 Closed in the default model.

31. D-Galactosyl-N-Acetyl-D-Galactosaminyl- (N-Acetylneuraminyl)-D- Galactosyl-D-Glucosylceramide Galactohydrolase (MAR02341), EC 3.2.1.23
   H2O + GM1 -> galactose + GM2  (extracellular)
   Genes: GLB1
   Evidence: PMID 12133002, 4475632, 5810070

32. Acyl-CoA Oxidase (MAR02366), EC 1.3.3.6
   butyryl-CoA + ubiquinone -> crotonyl-CoA + ubiquinol  (mitochondria)
   Genes: ACOX3 or ACOX1
   Evidence: PMID 17603022, 1774065, 3597357, 6240978, 7876265

33. Long-Chain-Acyl Coenzyme A Dehydrogenase (MAR02375), EC 2.3.1.86
   gamma-linolenoyl-CoA + 4 H+ + 2 malonyl-CoA + 2 NADPH + 2 O2 -> 4 CO2 + 2 CoA + dihomo-gamma-linolenoyl-CoA + 2 H2O + 2 NADP+  (endoplasmic reticulum) Closed in the default model.

34. Dihydrolipoyl Dehydrogenase (MAR02529), EC 1.8.1.4
   H+ + H2O2 + thiocyanate -> H2O + hypothiocyanite  (extracellular)
   Genes: LPO
   Evidence: PMID 11013238, 9665099 Closed in the default model.

35. RE0936E (MAR02639)
   H2O + beta-casomorphin -> isoleucine + beta-casomorphin (1-6)  (extracellular)
   Genes: ACE2
   Evidence: PMID 10969042, 11815627 Closed in the default model.

36. RE0937E (MAR02641), EC 3.1.6.2
   H2O + neocasomorphin -> isoleucine + neocasomorphin (1-5)  (extracellular)
   Genes: ACE2
   Evidence: PMID 10969042, 11815627 Closed in the default model.

37. RE0938E (MAR02643)
   H2O + apelin-13 -> phenylalanine + apelin-(1-12)  (extracellular)
   Genes: ACE2
   Evidence: PMID 10969042, 11384769, 11815627 Closed in the default model.

38. Peroxidase (MAR02647), EC 1.11.1.7
   3 H2O2 + 2 Cyanosulfurous Acid Anion -> 6 H+ + 2 H2O + 2 sulfite + 2 Cyanate  (extracellular)
   Genes: LPO
   Evidence: PMID 11013238

39. 2',3'-Cyclic-Nucleotide 3'-Phosphodiesterase (MAR02958), EC 3.1.4.37
   H2O + 2,3-cyclic-UMP <-> H+ + 3-UMP  (extracellular)
   Genes: CNP
   Evidence: PMID 12225906

40. Chymase (MAR03042), EC 3.4.21.39
   2 H2O + kinetensin -> leucine + phenylalanine + kinetensin 1-7  (extracellular)
   Genes: CMA1
   Evidence: PMID 1800960 Closed in the default model.

41. Carboxypeptidase A (MAR03043), EC 3.4.17.1
   H2O + kinetensin -> leucine + kinetensin 1-8  (extracellular)
   Genes: CPA1 or CPA2 or CPA5 or CPA6
   Evidence: PMID 1800960 Closed in the default model.

42. Carboxypeptidase A (MAR03045), EC 3.4.17.1
   H2O + neuromedin N -> leucine + neuromedin N(1-4)  (extracellular)
   Genes: CPA1 or CPA2 or CPA5 or CPA6
   Evidence: PMID 1309362 Closed in the default model.

43. Peptidyl-Dipeptidase A (MAR03127), EC 3.4.15.1
   H2O + N-acetyl-seryl-aspartyl-lysyl-proline -> N-acetyl-seryl-aspartate + lysyl-proline  (extracellular)
   Genes: ACE2 or ACE
   Evidence: PMID 11244003 Closed in the default model.

44. Peroxidase (MAR03140), EC 1.11.1.7
   chloride + H+ + H2O2 <-> H2O + hypochlorite  (extracellular)
   Genes: LPO
   Evidence: PMID 10753880

45. Peroxidase (MAR03147), EC 1.11.1.7
   H+ + nitrite + hypochlorite <-> H2O + nitryl-chloride  (extracellular)
   Genes: LPO
   Evidence: PMID 9450756

46. Beta-Glucuronidase (MAR03162), EC 3.2.1.31
   H2O + gamma-CEHC-glucuronide <-> H+ + glucuronate + gamma-carboxyethyl-hydroxychroman  (extracellular)
   Genes: KL
   Evidence: PMID 10191290

47. Beta-Glucuronidase (MAR03826), EC 3.2.1.31
   H2O + alpha-CEHC-glucuronide -> H+ + glucuronate + 3-carboxy-alpha-chromanol  (extracellular)
   Genes: KL
   Evidence: PMID 10191290, 10690708, 11087858, 11818531 Closed in the default model.

48. P-Cresol Sulfate Formation from P-Cresol (MAR10460)
   PAPS + P-Cresol -> PAP + P-Cresol Sulfate  (cytosol)
   Genes: SULT1A1
   Evidence: PMID 19667173, 22306194 Closed in the default model.

49. Oxaloacetate Decarboxylase (MAR11430)
   H+ + OAA -> CO2 + pyruvate  (cytosol) Closed in the default model.

50. Transport of De-Fuc Form of Pa6, Lysosomal (MAR12126)
   de-Fuc form of PA6 (wo peptide linkage) [cytosol] -> de-Fuc form of PA6 (wo peptide linkage) [lysosome] Closed in the default model.

51. 2-Deoxyuridine 5-Diphosphate:Oxidized-Thioredoxin 2-Oxidoreductase (MAR02352), EC 1.17.4.1
   dADP + H2O + oxidized thioredoxin -> ADP + thioredoxin  (mitochondria)
   Genes: (RRM2B and TXN2 and RRM1 and RRM2) or (RRM2B and TXN and RRM1 and RRM2)
   Evidence: PMID 5553404, 5671058

52. NADPH:Oxidized-Thioredoxin Oxidoreductase (MAR02358), EC 1.8.1.9
   NADP+ + thioredoxin -> H+ + NADPH + oxidized thioredoxin  (mitochondria)
   Genes: TXNRD2 or TXNRD1
   Evidence: PMID 5553404, 5671058

53. 2-Deoxyuridine 5-Diphosphate:Oxidized-Thioredoxin 2-Oxidoreductase (MAR02357), EC 1.17.4.1
   dGDP + H2O + oxidized thioredoxin -> GDP + thioredoxin  (mitochondria)
   Genes: (RRM2B and TXN2 and RRM1 and RRM2) or (RRM2B and TXN and RRM1 and RRM2)
   Evidence: PMID 5553404, 5671058

Genes: CA12, CA2, CA9, CA14, CA6, CA1, NAE1, CA3, CA4, CA7, CA5B, CA5A, CA8, CA13, CAT, ABTB2, PRDX6, EPX, PXDN, PXDNL, LPO, ADHFE1, ADH6, PTGR3, ADH1A, ADH7, ADH1B, ADH5, ADH4, ADH1C, LHPP, PPA2, PRUNE1, PPA1, MPO, TPO, TXNRD1, SCD, SCD5, ALPL, ALDH3B1, ALDH3A1, ALDH3B2, ALDH1A3, UROD, SOAT1, SOAT2, GPAT3, GPAT4, GLB1, RRM2B, TXN2, RRM1, RRM2, TXN, TXNRD2, ACOX3, ACOX1, ACE2, CNP, CMA1, CPA1, CPA2, CPA5, CPA6, ACE, KL, SULT1A1